Cardiolipin Biosynthesis CL(20:4(5Z,8Z,11Z,14Z)/18:0/18:0/22:5(4Z,7Z,10Z,13Z,16Z)) (SMP0318882)

Organism: Mus musculus
Category: Metabolite Pathway / Metabolic

Description
Cardiolipin (CL) is an important component of the inner mitochondrial membrane where it constitutes about 20% of the total lipid composition. It is essential for the optimal function of numerous enzymes that are involved in mitochondrial energy metabolism (Wikipedia). Cardiolipin biosynthesis occurs mainly in the mitochondria, but there also exists an alternative synthesis route for CDP-diacylglycerol that takes place in the endoplasmic reticulum. This second route may supplement this pathway. All membrane-localized enzymes are coloured dark green in the image. First, dihydroxyacetone phosphate (or glycerone phosphate) from glycolysis is used by the cytosolic enzyme glycerol-3-phosphate dehydrogenase [NAD(+)] to synthesize sn-glycerol 3-phosphate. Second, the mitochondrial outer membrane enzyme glycerol-3-phosphate acyltransferase esterifies an acyl-group to the sn-1 position of sn-glycerol 3-phosphate to form 1-acyl-sn-glycerol 3-phosphate (lysophosphatidic acid or LPA). Third, the enzyme 1-acyl-sn-glycerol-3-phosphate acyltransferase converts LPA into phosphatidic acid (PA or 1,2-diacyl-sn-glycerol 3-phosphate) by esterifying an acyl-group to the sn-2 position of the glycerol backbone. PA is then transferred to the inner mitochondrial membrane to continue cardiolipin synthesis. Fourth, magnesium-dependent phosphatidate cytidylyltransferase catalyzes the conversion of PA into CDP-diacylglycerol. Fifth, CDP-diacylglycerol--glycerol-3-phosphate 3-phosphatidyltransferase synthesizes phosphatidylglycerophosphate (PGP). Sixth, phosphatidylglycerophosphatase and protein-tyrosine phosphatase dephosphorylates PGP to form phosphatidylglycerol (PG). Last, cardiolipin synthase catalyzes the synthesis of cardiolipin by transferring a phosphatidyl group from a second CDP-diacylglycerol to PG. It requires a divalent metal cation cofactor.

References
PMID 3027100, PMID 3755721, PMID 3015943, PMID 1721057, PMID 16682971, PMID 16141072